rm_E_siliculosus (natJimenez/eukaryo_methods): Sulfur metabolism
Organism: an organism or community that the file does not name
5 reactions and 5 genes.
The model file names no subsystems; reactions are grouped by the subsystem or pathway that their identifiers have in BiGG, VMH, KEGG or MetaCyc, so a group may be only a fragment of its pathway.

1. adenylylsulfate sulfohydrolase (MNXR106564), EC 3.6.2.1
   adenosine 5'-phosphosulfate + H2O => AMP + 2 H+ + sulfate  (system)
   Genes: CBJ32129.1
   Rhea 17044; KEGG R00531

2. phosphoadenosine phosphosulfate reductase (MNXR145905), EC 1.8.4.8
   adenosine 3',5'-bisphosphate + Ox-Thioredoxin + 2 H+ + sulfite <=> 3'-phosphoadenylyl-sulfate + Red-Thioredoxin  (system)
   Genes: CBJ31693.1
   Rhea 11727; KEGG R02021

3. assimilatory sulfite reductase (ferredoxin);octaheme sulfite reductase;hydrogen sulfide:ferredoxin oxidoreductase;dissimilatory sulfite reductase (MNXR104653), EC 1.8.7.1
   8 H+ + 6 Reduced-ferredoxins + sulfite => hydrogen sulfide + 6 Oxidized-ferredoxins + 3 H2O  (system)
   Genes: CBJ32544.1 or CBJ32545.1
   Rhea 23134; KEGG R00859

4. sulfite oxidase (MNXR104649), EC 1.8.3.1
   oxygen + sulfite + H2O => hydrogen peroxide + sulfate  (system)
   Genes: CBJ25740.1
   Rhea 24601; KEGG R00533

5. adenylylsulfate:phosphate adenylyltransferase;adenylylsulfate:phosphate adenyltransferase;adenylylsulfate:phosophate adenylyltransferase (MNXR104444), EC 2.7.7.5
   adenosine 5'-phosphosulfate + phosphate => ADP + H+ + sulfate  (system)
   Genes: CBJ32129.1
   Rhea 16531; KEGG R00530

Genes: CBJ32129.1, CBJ31693.1, CBJ32544.1, CBJ32545.1, CBJ25740.1